Phenylalanine metabolism in Enterococcus faecium VAN 335
Subsystem of AGORA2 Enterococcus faecium VAN 335, a genome-scale metabolic model of Enterococcus faecium VAN 335, version 2.01. It holds 11 reactions and 14 genes.

- D-Erythrose 4-phosphate + H2O + Phosphoenolpyruvate → 2-Dehydro-3-deoxy-D-arabino-heptonate 7-phosphate + phosphate in the cytosol. 3-deoxy-D-arabino-heptulosonate 7-phosphate synthetase (EC 4.1.2.15), encoded by SKW_RS12280 and unknown genes. MetaNetX MNXR1486.
- 2-Dehydro-3-deoxy-D-arabino-heptonate 7-phosphate → 3-Dehydroquinate + phosphate in the cytosol. 3-dehydroquinate synthase (EC 4.2.3.4), encoded by SKW_RS12285. MetaNetX MNXR1594.
- 3-Dehydroquinate → 3-Dehydroshikimate + H2O in the cytosol. 3-dehydroquinate dehydratase, irreversible (EC 4.2.1.10), encoded by SKW_RS11645. MetaNetX MNXR55233.
- 3-Dehydroshikimate + H+ + NADPH ⇌ NADP+ + Shikimate in the cytosol. shikimate dehydrogenase (EC 1.1.1.25), encoded by SKW_RS13590. MetaNetX MNXR55917.
- ATP + Shikimate → ADP + H+ + Shikimate 5-phosphate in the cytosol. shikimate kinase (EC 2.7.1.71), encoded by 1157469.3.1039_1.peg. MetaNetX MNXR4842.
- Phosphoenolpyruvate + Shikimate 5-phosphate ⇌ 5-O-(1-Carboxyvinyl)-3-phosphoshikimate + phosphate in the cytosol. 3-phosphoshikimate 1-carboxyvinyltransferase (EC 2.5.1.19), encoded by 1157469.3.1038_6.peg. MetaNetX MNXR4464.
- 5-O-(1-Carboxyvinyl)-3-phosphoshikimate → chorismate + phosphate in the cytosol. chorismate synthase (EC 4.2.3.5), encoded by 1157469.3.1036_9.peg. MetaNetX MNXR1160.
- chorismate → Prephenate in the cytosol. chorismate mutase (EC 5.4.99.5), encoded by 1157469.3.1040_24_10.peg or 1157469.3.1702_10.peg. MetaNetX MNXR1159.
- L-Arogenate + Oxaloacetate ⇌ L-aspartate + Prephenate in the cytosol. L-arogenate:2-oxoglutarate aminotransferase (EC 2.6.1.57), encoded by 1157469.3.1991_21.peg or 1157469.3.2138_21.peg or 1157469.3.2338_21.peg or 1157469.3.439_21.peg. MetaNetX MNXR8691.
- H+ + Prephenate → CO2 + H2O + keto-phenylpyruvate in the cytosol. prephenate dehydratase (EC 4.2.1.51), encoded by SKW_RS12310. MetaNetX MNXR4404.
- 2-Oxoglutarate + L-phenylalanine ⇌ L-glutamate + keto-phenylpyruvate in the cytosol. Phenylalanine Transaminase (EC 2.6.1.1, 2.6.1.42, 2.6.1.5, 2.6.1.57, 2.6.1.58, 2.6.1.9), encoded by 1157469.3.1991_21.peg or 1157469.3.2138_21.peg or 1157469.3.2338_21.peg or 1157469.3.439_21.peg. Rhea 25155; KEGG R00694; MetaNetX MNXR102631.